De Novo Triacylglycerol Biosynthesis TG(i-22:0/22:0/20:0) (SMP0041907, PW042811)

Organism: Homo sapiens
Category: Metabolite Pathway / Metabolic

Summary:
A triglyceride (TG, triacylglycerol, TAG, or triacylglyceride) is an ester derived from glycerol and three fatty acids. Triglycerides are the main constituents of body fat in humans and other animals, as well as vegetable fat. They are also present in the blood to enable the bidirectional transference of adipose fat and blood glucose from the liver, and are a major component of human skin oils. (Wikipedia) De novo biosynthesis of triglycerides is also known as the phosphatidic acid pathway, and it is mainly associated with the liver and adipose tissue. All membrane-localized enzymes are coloured dark green in the image. First, dihydroxyacetone phosphate (or glycerone phosphate) from glycolysis is used by the cytosolic enzyme glycerol-3-phosphate dehydrogenase [NAD(+)] to synthesize sn-glycerol 3-phosphate. Second, the mitochondrial outer membrane enzyme glycerol-3-phosphate acyltransferase esterifies an acyl-group to the sn-1 position of sn-glycerol 3-phosphate to form 1-acyl-sn-glycerol 3-phosphate (lysophosphatidic acid or LPA). The next three steps are localized to the endoplasmic reticulum membrane. The enzyme 1-acyl-sn-glycerol-3-phosphate acyltransferase converts LPA into phosphatidic acid (1,2-diacyl-sn-glycerol 3-phosphate) by esterifying an acyl-group to the sn-2 position of the glycerol backbone. Next, magnesium-dependent phosphatidate phosphatase catalyzes the conversion of phosphatidic acid into diacylglycerol. Last, the enzyme diacylglycerol O-acyltransferase synthesizes triacylglycerol from diacylglycerol and a fatty acyl-CoA.

Proteins:
Glycerol-3-phosphate acyltransferase 1, mitochondrial (GPAM, Q9HCL2); Glycerol-3-phosphate dehydrogenase [NAD(+)], cytoplasmic (GPD1, P21695); 1-acyl-sn-glycerol-3-phosphate acyltransferase alpha (AGPAT1, Q99943); Diacylglycerol O-acyltransferase 1 (DGAT1, O75907); Phosphatidate phosphatase LPIN1 (LPIN1, Q14693)

Metabolites:
Coenzyme A; DG(i-22:0/22:0/0:0); Dihydroxyacetone phosphate; Docosanoyl-CoA; Eicosanoyl-CoA; Glycerol 3-phosphate; Hydrogen Ion; Isodocosanoyl-CoA; LPA(i-22:0/0:0); NAD; NADH; PA(i-22:0/22:0); Phosphate; TG(i-22:0/22:0/20:0); Water

Steps:
1. NADH + Dihydroxyacetone phosphate + Hydrogen Ion => NAD + Glycerol 3-phosphate; enzyme: Glycerol-3-phosphate dehydrogenase [NAD(+)], cytoplasmic (GPD1)
2. Isodocosanoyl-CoA + Glycerol 3-phosphate => Coenzyme A + LPA(i-22:0/0:0); enzyme: Glycerol-3-phosphate acyltransferase 1, mitochondrial (GPAM)
3. LPA(i-22:0/0:0) + Docosanoyl-CoA => Coenzyme A + PA(i-22:0/22:0); enzyme: 1-acyl-sn-glycerol-3-phosphate acyltransferase alpha (AGPAT1)
4. PA(i-22:0/22:0) + Water => Phosphate + DG(i-22:0/22:0/0:0); enzyme: Phosphatidate phosphatase LPIN1 (LPIN1)
5. Eicosanoyl-CoA + DG(i-22:0/22:0/0:0) => Coenzyme A + TG(i-22:0/22:0/20:0); enzyme: Diacylglycerol O-acyltransferase 1 (DGAT1)

Linked pathways:
Glycolysis via Dihydroxyacetone phosphate

References:
PMID 18238778, PMID 21873652, PMID 16214399, PMID 8944226, PMID 24549054, PMID 7772607, PMID 14702039, PMID 17974005